One subsystem of iKS1317_legacy (sulheim/iKS1317), a genome-scale metabolic model of Streptomyces coelicolor A3(2): 9 reactions and 14 genes.
The model file names no subsystems; reactions are grouped by the subsystem or pathway that their identifiers have in BiGG, VMH, KEGG or MetaCyc, so a group may be only a fragment of its pathway.

1. cob(I)yrinic acid a,c-diamide adenosyltransferase, EC 2.5.1.17
   H+ + ATP + Cob(I)yrinate a,c diamide -> Adenosyl cobyrinate diamide + Inorganic triphosphate  (cytoplasm)
   Genes: SCO1851 or SCO5381

2. precorrin-3B C17-methyltransferase, EC 2.1.1.131
   S-Adenosyl-L-methionine + Precorrin 3B -> 3 H+ + S-Adenosyl-L-homocysteine + Precorrin 4  (cytoplasm)
   Genes: SCO1857

3. precorrin-4 C11-methyltransferase, EC 2.1.1.133
   S-Adenosyl-L-methionine + Precorrin 4 -> Precorrin 5 + H+ + S-Adenosyl-L-homocysteine  (cytoplasm)
   Genes: SCO1855

4. precorrin-2 C20-methyltransferase, EC 2.1.1.130
   S-Adenosyl-L-methionine + dihydrosirohydrochlorin -> Precorrin 3A + H+ + S-Adenosyl-L-homocysteine  (cytoplasm)
   Genes: SCO1853

5. precorrin-6A reductase, EC 1.3.1.54
   H+ + Precorrin 6A + NADPH -> NADP+ + Precorrin 6B  (cytoplasm)
   Genes: SCO3283

6. precorrin-6Y C5,15-methyltransferase (decarboxylating), EC 2.1.1.132
   2 S-Adenosyl-L-methionine + Precorrin 6B -> Precorrin 8 + 2 H+ + CO2 + 2 S-Adenosyl-L-homocysteine  (cytoplasm)
   Genes: SCO1555 or SCO1856

7. ferroxidase, EC 1.16.3.1
   4 Fe2+ + O2 + 4 H+ -> 4 Fe3+ + 2 H2O  (cytoplasm)
   Genes: (SCO3439 and SCO3440) and SCO6712

8. uroporphyrinogen-III synthase
   Hydroxymethylbilane -> H2O + Uroporphyrinogen I  (cytoplasm)
   Genes: SCO2958 or SCO3317

9. Uroporphyrinogen decarboxylase, EC 4.1.1.37
   Uroporphyrinogen I + 4 H+ -> Coproporphyrinogen I + 4 CO2  (cytoplasm)
   Genes: SCO6031

Genes: SCO1851, SCO5381, SCO1855, SCO1857, SCO1853, SCO3283, SCO1555, SCO1856, SCO3439, SCO3440, SCO6712, SCO2958, SCO3317, SCO6031

Subsystem: Porphyrin and chlorophyll metabolism